AGORA2 Acinetobacter radioresistens SK82: Reactions with no subsystem
Organism: Acinetobacter radioresistens SK82
22 reactions and 11 genes.

reaction | equation | compartment | EC | gene rule | PMID
ATPS4pp: ATP synthase (four protons for one ATP), periplasmatic | ADP [cytosol] + 4 H+ [periplasm] + phosphate [cytosol] → ATP [cytosol] + H2O [cytosol] + 3 H+ [cytosol] | several | - | - | -
CYTBDpp: cytochrome oxidase bd (ubiquinol-8: 2 protons), periplasmatic | 2 H+ [cytosol] + 0.5 O2 [cytosol] + Ubiquinol-8 [cytosol] → H2O [cytosol] + 2 H+ [periplasm] + Ubiquinone-8 [cytosol] | several | - | - | -
FDMO: FMNH2-dependent monooxygenase | Reduced FMN + Isethionic acid + O2 → FMN + glycolaldehyde + H2O + H+ + Sulfite | cytosol | 1.14.14.5 | WP_005017451.1 or ACIRA0001_RS12840 | -
FDMO2: FMNH2-dependent monooxygenase (methanesulfonate) | Reduced FMN + methanesulfonate + O2 → formaldehyde + FMN + H2O + H+ + Sulfite | cytosol | 1.14.14.34, 1.14.14.5, 1.14.14. | WP_005017451.1 or ACIRA0001_RS12840 | -
FDMO3: FMNH2-dependent monooxygenase (ethanesulfonate) | ethanesulfonate + Reduced FMN + O2 → Acetaldehyde + FMN + H2O + H+ + Sulfite | cytosol | - | ACIRA0001_RS12840 or WP_005017451.1 | -
FDMO4: FMNH2-dependent monooxygenase (butanesulfonate) | butanesulfonate + Reduced FMN + O2 → Butanal + FMN + H2O + H+ + Sulfite | cytosol | 1.14.14.5 | ACIRA0001_RS12840 or WP_005017451.1 | -
FDMO5: FMN-dependent monooxygenase (hexanesulfonate) | Reduced FMN + hexanesulfonate + O2 → FMN + H2O + H+ + hexanal + Sulfite | cytosol | - | WP_005017451.1 or ACIRA0001_RS12840 | -
FDMO6: FMNH2-dependent monooxygenase (sulfoacetate) | Reduced FMN + O2 + sulfoacetate → FMN + glyoxylate + H2O + H+ + Sulfite | cytosol | - | ACIRA0001_RS12840 or WP_005017451.1 | -
FE2DH: Fe2 NAD oxidoreductase | 2 Fe2+ + H+ + NAD+ ⇌ 2 Fe3+ + NADH | cytosol | - | ACIRA0001_RS05180 | -
bio1 | 0.0030965 10-Formyltetrahydrofolate + 0.0030965 2-Demethylmenaquinone 8 + 0.0030965 5-Methyltetrahydrofolate + 0.0030965 acyl carrier protein + 0.025011 Peptidoglycan polymer (n subunits) + 0.0030965 Adenosylcobalamin + 0.42793 L-alanine + 0.0030965 S-Adenosyl-L-methionine + 0.2467 L-arginine + 0.20083 L-asparagine + 0.20083 L-aspartate + 40.1102 ATP + 0.0030965 calcium(2+) + 0.0030965 Chloride + 0.010648 cardiolipin (tetraoctadecanoyl, n-C18:0) + 0.010648 cardiolipin (14-methyl-hexadecanoyl, anteiso-C17) + 0.010648 cardiolipin (15-methyl-hexadecanoyl, iso-C17) + 0.0030965 CoA + 0.0030965 Co2+ + 0.025011 core oligosaccharide lipid A + 0.084104 CTP + 0.0030965 Cu2+ + 0.076147 L-cysteine + 0.018746 dATP + 0.013298 dCTP + 0.013298 dGTP + DNA replication + 0.02504 dTDP-L-rhamnose + 0.018746 dTTP + 0.0030965 FAD + 0.0030965 Fe2+ + 0.0030965 Fe3+ + 0.21909 L-glutamine + 0.21909 L-glutamate + 0.50987 Glycine + 0.0030965 Reduced glutathione + 0.13541 GTP + 35.5403 H2O + 0.079264 L-histidine + 0.2418 L-isoleucine + 0.0030965 potassium + 0.02504 KDO(2)-lipid IV(A) with laurate + 0.37539 L-leucine + 0.28544 L-lysine + 0.1278 L-methionine + 0.0030965 magnesium + 0.0030965 Mn2+ + 0.0030965 Menaquinone 8 + 0.0030965 NAD+ + 0.0030965 NADP+ + 0.010648 phosphatidylethanolamine (dioctadecanoyl, n-C18:0) + 0.010648 Phosphatidylethanolamine (14-methyl-hexadecanoyl, anteiso-C17) + 0.010648 Phosphatidylethanolamine (15-methyl-hexadecanoyl, iso-C17) + 0.010648 Phosphatidylglycerol (dioctadecanoyl, n-C18:0) + 0.010648 Phosphatidylglycerol (14-methyl-hexadecanoyl, anteiso-C17) + 0.010648 Phosphatidylglycerol (15-methyl-hexadecanoyl, iso-C17) + 0.15452 L-phenylalanine + 0.0030965 Protoheme + 0.18435 L-proline + Protein biosynthesis + 0.0030965 Putrescine + 0.0030965 Pyridoxal 5-phosphate + 0.0030965 Ubiquinone-8 + 0.0030965 Riboflavin + RNA transcription + 0.17946 L-serine + 0.0030965 Siroheme + 0.0030965 sulfate + 0.0030965 Spermidine + 0.0030965 5,6,7,8-Tetrahydrofolate + 0.0030965 Thiamine diphosphate + 0.21107 L-threonine + 0.047202 L-tryptophan + 0.12068 L-tyrosine + 0.025011 Undecaprenyl diphosphate + 0.090832 UTP + 0.35223 L-valine + 0.0030965 Zinc → 0.025011 Peptidoglycan polymer (n-1 subunits) + 40 ADP + 0.0030965 apoprotein + Produced biomass + 0.0030965 Cobinamide + 0.0030965 5,6-Dimethylbenzimidazole + 40 H+ + 39.9969 phosphate + 0.48461 Diphosphate | cytosol | - | - | -
FLVRx: flavin reductase (NAD) | H+ + NADH + Riboflavin → NAD+ + Reduced riboflavin | cytosol | 1.5.1.36, 1.5.1.41 | ACIRA0001_RS04230 | -
FRDOr: ferredoxin oxidoreductase | Reduced ferredoxin + NADP+ ⇌ Oxidized ferredoxin + H+ + NADPH | cytosol | 1.18.1.2 | ACIRA0001_RS01505 or ACIRA0001_RS14620 or DOM24_RS08955 or WP_005018692.1 | -
HYD1pp: hydrogenase (ubiquinone-8: 2 protons), periplasmatic | Hydrogen [cytosol] + 2 H+ [cytosol] + Ubiquinone-8 [cytosol] → 2 H+ [periplasm] + Ubiquinol-8 [cytosol] | several | - | - | -
NADH5: NADH dehydrogenase (ubiquinone-8 ) | H+ + NADH + Ubiquinone-8 → NAD+ + Ubiquinol-8 | cytosol | 1.6.5.3 | WP_005015095.1 or ACIRA0001_RS01795 | -
NADH6pp: NADH dehydrogenase (ubiquinone-8 & 3.5 protons), periplasmatic | 4.5 H+ [cytosol] + NADH [cytosol] + Ubiquinone-8 [cytosol] → 3.5 H+ [periplasm] + NAD+ [cytosol] + Ubiquinol-8 [cytosol] | several | - | - | -
NADH8pp: NADH dehydrogenase (demethylmenaquinone-8 & 2.8 protons), periplasmatic | 2-Demethylmenaquinone 8 [cytosol] + 3.8 H+ [cytosol] + NADH [cytosol] → 2-Demethylmenaquinol 8 [cytosol] + 2.8 H+ [periplasm] + NAD+ [cytosol] | several | - | - | -
NADH9: NADH dehydrogenase (demethylmenaquinone-8 & 0 protons) | 2-Demethylmenaquinone 8 + H+ + NADH → 2-Demethylmenaquinol 8 + NAD+ | cytosol | 1.6.5.3 | WP_005015095.1 or ACIRA0001_RS01795 | -
SNG3PQOR: sn-glycerol 3-phosphate:quinone oxidoreductase | Glycerol 3-phosphate + Chinone ⇌ Dihydroxyacetone phosphate + Hydroquinone | cytosol | - | WP_005404217.1 | -
CYOmqpp: Cytochrome oxidase, proton pump (Menaquinol), periplasmatic | 4 H+ [cytosol] + Menaquinol 8 [cytosol] + 0.5 O2 [cytosol] → H2O [cytosol] + 4 H+ [periplasm] + Menaquinone 8 [cytosol] | several | - | - | -
NADH10: NADH dehydrogenase (menaquinone-8 & 0 protons) | H+ + Menaquinone 8 + NADH → Menaquinol 8 + NAD+ | cytosol | 1.6.5.3 | WP_005015095.1 or ACIRA0001_RS01795 | -
CYTBD2pp: cytochrome oxidase bd (menaquinol-8: 2 protons), periplasmatic | 2 H+ [cytosol] + Menaquinol 8 [cytosol] + 0.5 O2 [cytosol] → H2O [cytosol] + 2 H+ [periplasm] + Menaquinone 8 [cytosol] | several | - | - | -
NADH7pp: NADH dehydrogenase (menaquinone-8 & 2 protons), periplasmatic | 3 H+ [cytosol] + Menaquinone 8 [cytosol] + NADH [cytosol] → 2 H+ [periplasm] + Menaquinol 8 [cytosol] + NAD+ [cytosol] | several | - | - | -